De Novo Triacylglycerol Biosynthesis TG(14:1(9Z)/18:3(6Z,9Z,12Z)/20:3(8Z,11Z,14Z)) (SMP0088553, PW089572)

Organism: Rattus norvegicus
Category: Metabolic

Description
A triglyceride (TG, triacylglycerol, TAG, or triacylglyceride) is an ester derived from glycerol and three fatty acids. Triglycerides are the main constituents of body fat in humans and other animals, as well as vegetable fat. They are also present in the blood to enable the bidirectional transference of adipose fat and blood glucose from the liver, and are a major component of human skin oils (Wikipedia). De novo biosynthesis of triglycerides is also known as the phosphatidic acid pathway, and it is mainly associated with the liver and adipose tissue. All membrane-localized enzymes are coloured dark green in the image. First, dihydroxyacetone phosphate (or glycerone phosphate) from glycolysis is used by the cytosolic enzyme glycerol-3-phosphate dehydrogenase [NAD(+)] to synthesize sn-glycerol 3-phosphate. Second, the mitochondrial outer membrane enzyme glycerol-3-phosphate acyltransferase esterifies an acyl-group to the sn-1 position of sn-glycerol 3-phosphate to form 1-acyl-sn-glycerol 3-phosphate (lysophosphatidic acid or LPA). The next three steps are localized to the endoplasmic reticulum membrane. The enzyme 1-acyl-sn-glycerol-3-phosphate acyltransferase converts LPA into phosphatidic acid (1,2-diacyl-sn-glycerol 3-phosphate) by esterifying an acyl-group to the sn-2 position of the glycerol backbone. Next, magnesium-dependent phosphatidate phosphatase catalyzes the conversion of phosphatidic acid into diacylglycerol. Last, the enzyme diacylglycerol O-acyltransferase synthesizes triacylglycerol from diacylglycerol and a fatty acyl-CoA.

Reactions
1. NADH + Dihydroxyacetone phosphate + Hydrogen Ion => NAD + Glycerol 3-phosphate; catalyst: Glycerol-3-phosphate dehydrogenase [NAD(+)], cytoplasmic (Gpd1l)
2. Myristoleoyl-CoA + Glycerol 3-phosphate => Coenzyme A + LPA(14:1(9Z)/0:0); catalyst: Glycerol-3-phosphate acyltransferase 2, mitochondrial (Gpat2)
3. Transport: LPA(14:1(9Z)/0:0) [Mitochondrial Outer Membrane] => LPA(14:1(9Z)/0:0) [Endoplasmic Reticulum Membrane]
4. gamma-Linolenoyl-CoA + LPA(14:1(9Z)/0:0) => Coenzyme A + PA(14:1(9Z)/18:3(6Z,9Z,12Z)); catalyst: 1-acylglycerol-3-phosphate O-acyltransferase 1
5. Water + PA(14:1(9Z)/18:3(6Z,9Z,12Z)) => DG(14:1(9Z)/18:3(6Z,9Z,12Z)/0:0) + Phosphate; catalyst: Lipin 2
6. DG(14:1(9Z)/18:3(6Z,9Z,12Z)/0:0) + Dihomo-gamma-Linolenoyl-CoA => Coenzyme A + TG(14:1(9Z)/18:3(6Z,9Z,12Z)/20:3(8Z,11Z,14Z)); catalyst: Diacylglycerol O-acyltransferase (Dgat1)

Linked pathways
Glycolysis via Dihydroxyacetone phosphate

Proteins
Glycerol-3-phosphate dehydrogenase [NAD(+)] (Gpd1l, D3ZAP9); Glycerol-3-phosphate acyltransferase 2, mitochondrial (Gpat2, D3ZI76); 1-acylglycerol-3-phosphate O-acyltransferase 1; Lipin 2; Diacylglycerol O-acyltransferase 1 (Dgat1, Q9ERM3)

Metabolites
Coenzyme A; DG(14:1(9Z)/18:3(6Z,9Z,12Z)/0:0); Dihomo-gamma-Linolenoyl-CoA; Dihydroxyacetone phosphate; Glycerol 3-phosphate; Hydrogen Ion; LPA(14:1(9Z)/0:0); Myristoleoyl-CoA; NAD; NADH; PA(14:1(9Z)/18:3(6Z,9Z,12Z)); Phosphate; TG(14:1(9Z)/18:3(6Z,9Z,12Z)/20:3(8Z,11Z,14Z)); Water; gamma-Linolenoyl-CoA